One subsystem of Male whole body metabolic reconstruction, Harvey. (Digital-Metabolic-Twin-Centre/gpuGEM), a genome-scale metabolic model of Homo sapiens: 47122 reactions and 439 genes (part 13 of 230).
The model file names no subsystems; reactions are grouped by the subsystem or pathway that their identifiers have in BiGG, VMH, KEGG or MetaCyc, so a group may be only a fragment of its pathway.

reaction | equation | compartment | EC | gene rule | PMID
(continued) ATP5PF and ATP5MF and ATP5ME and ATP5PB) or (ATP5MG and NSF and ATP5MC1 and ATP5MF and ATP5PD and ATP5PF and ATP5ME and ATP5PB) or (ATP5MG and NSF and ATP5PD and ATP5PF and ATP5MC2 and ATP5PB and ATP5MF and ATP5ME) or (NSF and ATP5MF and ATP5PB and ATP5PD and ATP5PF and ATP5ME and ATP5MC3 and ATP5MG) or (ATP5MG and ATP5MC2 and NSF and ATP5PD and ATP5MF and ATP5PB and ATP5PF and ATP5ME) or (NSF and ATP5MF and ATP5PB and ATP5PD and ATP5ME and ATP5MC3 and ATP5MG and ATP5PF) or (ATP5MC2 and NSF and ATP5PB and ATP5PD and ATP5ME and ATP5MG and ATP5MF and ATP5PF) or (ATP5MC3 and NSF and ATP5MF and ATP5PB and ATP5PD and ATP5ME and ATP5MG and ATP5PF) or (NSF and ATP5PD and ATP5PF and ATP5ME and ATP5MC3 and ATP5PB and ATP5MG and ATP5MF) or (NSF and ATP5PB and ATP5PF and ATP5PD and ATP5ME and ATP5MC3 and ATP5MG and ATP5MF) or (ATP5MG and NSF and ATP5PD and ATP5MF and ATP5PB and ATP5PF and ATP5MC1 and ATP5ME) or (NSF and ATP5MF and ATP5PB and ATP5PD and ATP5MC1 and ATP5ME and ATP5MG and ATP5PF) or (NSF and ATP5MF and ATP5PB and ATP5PD and ATP5ME and ATP5MG and ATP5PF and ATP5MC3) or (ATP5MG and NSF and ATP5PD and ATP5PF and ATP5MC2 and ATP5MF and ATP5ME and ATP5PB) or (ATP5MG and NSF and ATP5MC1 and ATP5MF and ATP5PB and ATP5PD and ATP5PF and ATP5ME) or (ATP5MG and ATP5MC2 and NSF and ATP5PD and ATP5PF and ATP5MF and ATP5ME and ATP5PB) or (NSF and ATP5PB and ATP5PD and ATP5PF and ATP5ME and ATP5MG and ATP5MC2 and ATP5MF) or (ATP5MG and NSF and ATP5PD and ATP5MF and ATP5PF and ATP5MC2 and ATP5PB and ATP5ME) or (ATP5MC3 and NSF and ATP5PD and ATP5ME and ATP5PB and ATP5MG and ATP5MF and ATP5PF) or (ATP5MG and ATP5MC2 and NSF and ATP5PD and ATP5MF and ATP5PF and ATP5PB and ATP5ME) or (NSF and ATP5PB and ATP5PD and ATP5ME and ATP5MG and ATP5MF and ATP5MC3 and ATP5PF) or (ATP5MC2 and NSF and ATP5PB and ATP5PD and ATP5PF and ATP5ME and ATP5MG and ATP5MF) or (ATP5MG and NSF and ATP5PD and ATP5MF and ATP5PF and ATP5MC3 and ATP5ME and ATP5PB) or (NSF and ATP5PB and ATP5PD and ATP5ME and ATP5MG and ATP5PF and ATP5MC3 and ATP5MF) or (ATP5MG and NSF and ATP5PD and ATP5MF and ATP5PB and ATP5PF and ATP5ME and ATP5MC3) or (ATP5MG and NSF and ATP5PD and ATP5MF and ATP5PB and ATP5PF and ATP5ME and ATP5MC3) or (ATP5MC3 and NSF and ATP5PB and ATP5PD and ATP5ME and ATP5MG and ATP5PF and ATP5MF) or (ATP5MC3 and ATP5MG and NSF and ATP5PD and ATP5MF and ATP5PB and ATP5PF and ATP5ME) or (NSF and ATP5PB and ATP5PD and ATP5MC1 and ATP5ME and ATP5MG and ATP5MF and ATP5PF) or (ATP5MG and NSF and ATP5PD and ATP5MF and ATP5MC3 and ATP5PF and ATP5ME and ATP5PB) or (NSF and ATP5PD and ATP5PF and ATP5ME and ATP5MC3 and ATP5PB and ATP5MG and ATP5MF) or (ATP5MG and NSF and ATP5PD and ATP5MF and ATP5PB and ATP5MC3 and ATP5PF and ATP5ME) or (ATP5MG and NSF and ATP5PD and ATP5PF and ATP5MF and ATP5ME and ATP5MC3 and ATP5PB) or (NSF and ATP5PB and ATP5PD and ATP5ME and ATP5MC3 and ATP5MG and ATP5MF and ATP5PF) or (ATP5MG and ATP5MC2 and NSF and ATP5PD and ATP5PB and ATP5PF and ATP5MF and ATP5ME) or (NSF and ATP5PF and ATP5PB and ATP5PD and ATP5MC1 and ATP5ME and ATP5MG and ATP5MF) or (ATP5MC3 and NSF and ATP5PD and ATP5PF and ATP5ME and ATP5PB and ATP5MG and ATP5MF) or (ATP5MG and ATP5MC2 and NSF and ATP5PD and ATP5MF and ATP5PF and ATP5ME and ATP5PB) or (ATP5MG and NSF and ATP5PD and ATP5PB and ATP5MF and ATP5MC3 and ATP5PF and ATP5ME) or (ATP5MG and NSF and ATP5PD and ATP5MF and ATP5PB and ATP5PF and ATP5MC3 and ATP5ME) or (NSF and ATP5PB and ATP5PD and ATP5PF and ATP5ME and ATP5MG and ATP5MC2 and ATP5MF) or (ATP5MG and NSF and ATP5PD and ATP5PB and ATP5MF and ATP5MC2 and ATP5PF and ATP5ME) or (ATP5MC3 and ATP5MG and NSF and ATP5PD and ATP5MF and ATP5PF and ATP5ME and ATP5PB) or (NSF and ATP5MF and ATP5PD and ATP5ME and ATP5PB and ATP5MG and ATP5MC2 and ATP5PF) or (NSF and ATP5PB and ATP5PD and ATP5PF and ATP5MC1 and ATP5ME and ATP5MG and ATP5MF) or (ATP5MC2 and NSF and ATP5MF and ATP5PB and ATP5PD and ATP5ME and ATP5MG and ATP5PF) or (ATP5MC3 and ATP5MG and NSF and ATP5PD and ATP5PB and ATP5PF and ATP5MF and ATP5ME) or (ATP5MC3 and ATP5MG and NSF and ATP5PD and ATP5MF and ATP5PF and ATP5ME and ATP5PB) or (ATP5MG and NSF and ATP5PD and ATP5PB and ATP5MF and ATP5MC1 and ATP5PF and ATP5ME) or (ATP5MG and NSF and ATP5PD and ATP5MF and ATP5MC2 and ATP5PB and ATP5PF and ATP5ME) or (ATP5MG and NSF and ATP5MC1 and ATP5PD and ATP5PB and ATP5MF and ATP5PF and ATP5ME) or (ATP5MC3 and ATP5MG and NSF and ATP5PD and ATP5MF and ATP5PB and ATP5PF and ATP5ME) or (ATP5MG and NSF and ATP5MC1 and ATP5PD and ATP5MF and ATP5PB and ATP5PF and ATP5ME) or (ATP5MG and NSF and ATP5PD and ATP5MF and ATP5PB and ATP5PF and ATP5MC1 and ATP5ME) or (ATP5MG and NSF and ATP5PD and ATP5MF and ATP5PF and ATP5ME and ATP5MC3 and ATP5PB) or (ATP5MC2 and NSF and ATP5PB and ATP5PD and ATP5PF and ATP5ME and ATP5MG and ATP5MF) or (ATP5MG and NSF and ATP5MC1 and ATP5PD and ATP5PB and ATP5MF and ATP5PF and ATP5ME) or (NSF and ATP5MF and ATP5PB and ATP5PD and ATP5ME and ATP5MC3 and ATP5MG and ATP5PF) or (NSF and ATP5PB and ATP5PD and ATP5ME and ATP5MC3 and ATP5MG and ATP5PF and ATP5MF) or (ATP5MG and NSF and ATP5MC1 and ATP5PB and ATP5PD and ATP5PF and ATP5MF and ATP5ME) or (ATP5MC3 and ATP5MG and NSF and ATP5PD and ATP5PB and ATP5PF and ATP5MF and ATP5ME) or (ATP5MG and NSF and ATP5PD and ATP5MF and ATP5PF and ATP5MC1 and ATP5ME and ATP5PB) or (ATP5MG and NSF and ATP5MC1 and ATP5PB and ATP5MF and ATP5PD and ATP5PF and ATP5ME) or (ATP5MC3 and NSF and ATP5MF and ATP5PD and ATP5PF and ATP5ME and ATP5PB and ATP5MG) or (ATP5MG and NSF and ATP5PD and ATP5PB and ATP5PF and ATP5MF and ATP5MC3 and ATP5ME) or (ATP5MG and NSF and ATP5PD and ATP5MF and ATP5PF and ATP5MC1 and ATP5ME and ATP5PB) or (ATP5MG and NSF and ATP5PD and ATP5PB and ATP5MF and ATP5PF and ATP5ME and ATP5MC3) or (ATP5MG and NSF and ATP5PD and ATP5MF and ATP5MC2 and ATP5PF and ATP5ME and ATP5PB) or (NSF and ATP5PB and ATP5PD and ATP5ME and ATP5MG and ATP5MC2 and ATP5MF and ATP5PF) or (NSF and ATP5MF and ATP5PB and ATP5PD and ATP5PF and ATP5ME and ATP5MG and ATP5MC3) or (ATP5MG and NSF and ATP5PD and ATP5PB and ATP5MF and ATP5MC2 and ATP5PF and ATP5ME) or (ATP5MC2 and NSF and ATP5MF and ATP5PB and ATP5PD and ATP5PF and ATP5ME and ATP5MG) or (NSF and ATP5MF and ATP5PB and ATP5PD and ATP5MC1 and ATP5ME and ATP5MG and ATP5PF) or (NSF and ATP5MF and ATP5PF and ATP5PD and ATP5ME and ATP5PB and ATP5MG and ATP5MC2) or (ATP5MG and NSF and ATP5MC1 and ATP5PD and ATP5MF and ATP5PF and ATP5ME and ATP5PB) or (ATP5MG and NSF and ATP5MC1 and ATP5PD and ATP5PF and ATP5MF and ATP5ME and ATP5PB) or (ATP5MG and NSF and ATP5PD and ATP5PF and ATP5MF and ATP5MC1 and ATP5ME and ATP5PB) or (ATP5MG and NSF and ATP5PD and ATP5MF and ATP5MC1 and ATP5PF and ATP5ME and ATP5PB) or (ATP5MG and NSF and ATP5MC1 and ATP5PD and ATP5PF and ATP5MF and ATP5ME and ATP5PB) or (ATP5MC2 and NSF and ATP5PD and ATP5ME and ATP5PB and ATP5MG and ATP5PF and ATP5MF) or (ATP5MG and NSF and ATP5PD and ATP5MF and ATP5PB and ATP5MC1 and ATP5PF and ATP5ME) or (NSF and ATP5PD and ATP5ME and ATP5MC3 and ATP5PB and ATP5MG and ATP5MF and ATP5PF) or (ATP5MG and NSF and ATP5PD and ATP5MF and ATP5PB and ATP5PF and ATP5MC3 and ATP5ME) or (ATP5MG and ATP5MC2 and NSF and ATP5PD and ATP5PB and ATP5MF and ATP5PF and ATP5ME) or (ATP5MG and NSF and ATP5PD and ATP5PB and ATP5MF and ATP5PF and ATP5MC3 and ATP5ME) or (ATP5MG and NSF and ATP5PD and ATP5PF and ATP5MF and ATP5MC3 and ATP5ME and ATP5PB) or (ATP5MG and ATP5MC2 and NSF and ATP5PD and ATP5MF and ATP5PB and ATP5PF and ATP5ME) or (ATP5MC3 and NSF and ATP5MF and ATP5PB and ATP5PD and ATP5PF and ATP5ME and ATP5MG) or (ATP5MG and NSF and ATP5PD and ATP5PB and ATP5PF and ATP5MF and ATP5ME and ATP5MC3) or (ATP5MC3 and NSF and ATP5PB and ATP5PD and ATP5ME and ATP5MG and ATP5MF and ATP5PF) or (ATP5MC3 and ATP5MG and NSF and ATP5PD and ATP5MF and ATP5PB and ATP5PF and ATP5ME) or (ATP5MC2 and NSF and ATP5PD and ATP5ME and ATP5PB and ATP5MG and ATP5MF and ATP5PF) or (NSF and ATP5PB and ATP5PD and ATP5MC1 and ATP5ME and ATP5MG and ATP5PF and ATP5MF) or (NSF and ATP5MF and ATP5PD and ATP5ME and ATP5MC3 and ATP5PB and ATP5MG and ATP5PF) or (ATP5MG and NSF and ATP5PD and ATP5MC2 and ATP5MF and ATP5PF and ATP5ME and ATP5PB) or (NSF and ATP5PF and ATP5PB and ATP5PD and ATP5ME and ATP5MG and ATP5MC3 and ATP5MF) or (ATP5MG and NSF and ATP5PD and ATP5PB and ATP5PF and ATP5MC2 and ATP5MF and ATP5ME) or (ATP5MC3 and ATP5MG and NSF and ATP5PD and ATP5MF and ATP5PF and ATP5ME and ATP5PB) or (ATP5MG and NSF and ATP5MC1 and ATP5MF and ATP5PB and ATP5PD and ATP5PF and ATP5ME) or (ATP5MC3 and ATP5MG and NSF and ATP5PD and ATP5MF and ATP5PF and ATP5ME and ATP5PB) or (ATP5MC3 and NSF and ATP5MF and ATP5PD and ATP5ME and ATP5PB and ATP5MG and ATP5PF) or (ATP5MG and ATP5MC2 and NSF and ATP5PD and ATP5PB and ATP5MF and ATP5PF and ATP5ME) or (NSF and ATP5MF and ATP5PD and ATP5ME and ATP5MC3 and ATP5PB and ATP5MG and ATP5PF) or (NSF and ATP5MF and ATP5PD and ATP5MC1 and ATP5ME and ATP5PB and ATP5MG and ATP5PF) or (NSF and ATP5MF and ATP5PD and ATP5MC1 and ATP5ME and ATP5PB and ATP5MG and ATP5PF) or (NSF and ATP5PB and ATP5PD and ATP5ME and ATP5MG and ATP5MF and ATP5MC3 and ATP5PF) or (ATP5MG and NSF and ATP5PD and ATP5MF and ATP5PF and ATP5PB and ATP5ME and ATP5MC3) or (ATP5MG and NSF and ATP5PD and ATP5MF and ATP5PB and ATP5PF and ATP5ME and ATP5MC3) or (ATP5MG and NSF and ATP5PD and ATP5PB and ATP5MF and ATP5PF and ATP5ME and ATP5MC3) or (NSF and ATP5PB and ATP5PD and ATP5MC1 and ATP5ME and ATP5MG and ATP5MF and ATP5PF) or (ATP5MG and NSF and ATP5MC1 and ATP5PD and ATP5PB and ATP5PF and ATP5MF and ATP5ME) or (ATP5MC2 and NSF and ATP5MF and ATP5PD and ATP5ME and ATP5PB and ATP5MG and ATP5PF) or (NSF and ATP5PB and ATP5PD and ATP5ME and ATP5MC3 and ATP5MG and ATP5MF and ATP5PF) or (ATP5MG and NSF and ATP5PD and ATP5PF and ATP5MF and ATP5PB and ATP5MC1 and ATP5ME) or (NSF and ATP5PB and ATP5PD and ATP5PF and ATP5ME and ATP5MC3 and ATP5MG and ATP5MF) or (NSF and ATP5PD and ATP5ME and ATP5PB and ATP5MG and ATP5MC2 and ATP5MF and ATP5PF) or (NSF and ATP5MF and ATP5PB and ATP5PD and ATP5ME and ATP5MG and ATP5PF and ATP5MC3) or (ATP5MG and ATP5MC2 and NSF and ATP5PD and ATP5MF and ATP5PF and ATP5ME and ATP5PB) or (ATP5MG and NSF and ATP5PD and ATP5PF and ATP5MF and ATP5MC2 and ATP5ME and ATP5PB) or (NSF and ATP5PB and ATP5PD and ATP5MC1 and ATP5ME and ATP5MG and ATP5MF and ATP5PF) or (NSF and ATP5MF and ATP5PB and ATP5PD and ATP5PF and ATP5ME and ATP5MG and ATP5MC2) or (ATP5MG and NSF and ATP5PD and ATP5MF and ATP5PB and ATP5MC3 and ATP5PF and ATP5ME) or (ATP5MC3 and NSF and ATP5PD and ATP5PF and ATP5ME and ATP5PB and ATP5MG and ATP5MF) or (NSF and ATP5MF and ATP5PB and ATP5PD and ATP5PF and ATP5ME and ATP5MC3 and ATP5MG) or (NSF and ATP5MF and ATP5PD and ATP5ME and ATP5PB and ATP5MG and ATP5MC2 and ATP5PF) or (ATP5MG and NSF and ATP5MC1 and ATP5MF and ATP5PD and ATP5PF and ATP5ME and ATP5PB) or (ATP5MG and ATP5MC2 and NSF and ATP5PD and ATP5MF and ATP5PB and ATP5PF and ATP5ME) or (ATP5MG and NSF and ATP5PD and ATP5PB and ATP5MF and ATP5MC3 and ATP5PF and ATP5ME) or (ATP5MG and ATP5MC2 and NSF and ATP5PD and ATP5PB and ATP5PF and ATP5MF and ATP5ME) or (ATP5MC3 and NSF and ATP5PB and ATP5PD and ATP5ME and ATP5MG and ATP5MF and ATP5PF) or (ATP5MG and NSF and ATP5MC1 and ATP5PD and ATP5PB and ATP5MF and ATP5PF and ATP5ME) or (ATP5MG and NSF and ATP5MC1 and ATP5PD and ATP5MF and ATP5PB and ATP5PF and ATP5ME) or (ATP5MG and NSF and ATP5MC1 and ATP5PB and ATP5MF and ATP5PD and ATP5PF and ATP5ME) or (ATP5MG and NSF and ATP5PD and ATP5PB and ATP5MC2 and ATP5PF and ATP5MF and ATP5ME) or (NSF and ATP5PB and ATP5PF and ATP5PD and ATP5ME and ATP5MG and ATP5MC2 and ATP5MF) or (ATP5MC3 and ATP5MG and NSF and ATP5PD and ATP5MF and ATP5PF and ATP5ME and ATP5PB) or (ATP5MC3 and ATP5MG and NSF and ATP5PD and ATP5PB and ATP5MF and ATP5PF and ATP5ME) or (ATP5MG and NSF and ATP5PD and ATP5PF and ATP5PB and ATP5MF and ATP5ME and ATP5MC3) or (ATP5MC2 and NSF and ATP5PF and ATP5PB and ATP5PD and ATP5ME and ATP5MG and ATP5MF) or (NSF and ATP5MF and ATP5PD and ATP5MC1 and ATP5ME and ATP5PB and ATP5MG and ATP5PF) or (ATP5MG and NSF and ATP5MC1 and ATP5MF and ATP5PF and ATP5PB and ATP5PD and ATP5ME) or (NSF and ATP5PF and ATP5PB and ATP5PD and ATP5ME and ATP5MG and ATP5MC2 and ATP5MF) or (ATP5MG and NSF and ATP5MC1 and ATP5PD and ATP5MF and ATP5PF and ATP5ME and ATP5PB) or (ATP5MG and NSF and ATP5PD and ATP5PF and ATP5PB and ATP5MF and ATP5MC1 and ATP5ME) or (ATP5MG and NSF and ATP5MC1 and ATP5PD and ATP5MF and ATP5PB and ATP5PF and ATP5ME) or (ATP5MC3 and ATP5MG and NSF and ATP5PD and ATP5MF and ATP5PF and ATP5ME and ATP5PB) or (ATP5MC3 and ATP5MG and NSF and ATP5PD and ATP5PB and ATP5MF and ATP5PF and ATP5ME)or (ATP5MG and NSF and ATP5PD and ATP5PF and ATP5MF and ATP5MC3 and ATP5ME and ATP5PB) or (NSF and ATP5PB and ATP5PD and ATP5ME and ATP5MC3 and ATP5MG and ATP5MF and ATP5PF) or (ATP5MG and NSF and ATP5PD and ATP5MF and ATP5MC2 and ATP5PF and ATP5ME and ATP5PB) or (ATP5MG and NSF and ATP5MC1 and ATP5PD and ATP5MF and ATP5PB and ATP5PF and ATP5ME) or (ATP5MG and NSF and ATP5MC1 and ATP5PB and ATP5PD and ATP5MF and ATP5PF and ATP5ME) or (ATP5MG and NSF and ATP5PD and ATP5MF and ATP5PF and ATP5ME and ATP5MC3 and ATP5PB) or (ATP5MC3 and ATP5MG and NSF and ATP5PD and ATP5MF and ATP5PF and ATP5ME and ATP5PB) or (ATP5MC2 and NSF and ATP5MF and ATP5PB and ATP5PD and ATP5ME and ATP5MG and ATP5PF) or (NSF and ATP5PD and ATP5ME and ATP5PB and ATP5MG and ATP5MC2 and ATP5PF and ATP5MF) or (ATP5MG and NSF and ATP5PD and ATP5MF and ATP5PF and ATP5MC1 and ATP5ME and ATP5PB) or (ATP5MG and NSF and ATP5MC1 and ATP5PD and ATP5MF and ATP5PF and ATP5ME and ATP5PB) or (ATP5MG and NSF and ATP5PD and ATP5MF and ATP5PF and ATP5ME and ATP5MC3 and ATP5PB) or (ATP5MG and NSF and ATP5PD and ATP5MC2 and ATP5PB and ATP5MF and ATP5PF and ATP5ME) or (ATP5MC3 and NSF and ATP5PB and ATP5PF and ATP5PD and ATP5ME and ATP5MG and ATP5MF) or (ATP5MG and NSF and ATP5MC1 and ATP5PD and ATP5MF and ATP5PF and ATP5ME and ATP5PB) or (ATP5MC3 and NSF and ATP5PB and ATP5PD and ATP5PF and ATP5ME and ATP5MG and ATP5MF) or (ATP5MC2 and NSF and ATP5PD and ATP5ME and ATP5PB and ATP5MG and ATP5PF and ATP5MF) or (ATP5MG and NSF and ATP5PD and ATP5MF and ATP5PB and ATP5PF and ATP5ME and ATP5MC3) or (ATP5MG and NSF and ATP5PD and ATP5MF and ATP5MC2 and ATP5PF and ATP5ME and ATP5PB) or (ATP5MG and ATP5MC2 and NSF and ATP5PD and ATP5MF and ATP5PF and ATP5ME and ATP5PB) or (ATP5MG and NSF and ATP5PD and ATP5MF and ATP5PB and ATP5PF and ATP5MC1 and ATP5ME) or (NSF and ATP5PB and ATP5PD and ATP5PF and ATP5ME and ATP5MG and ATP5MF and ATP5MC3) or (ATP5MG and NSF and ATP5PD and ATP5PB and ATP5MF and ATP5PF and ATP5ME and ATP5MC3) or (ATP5MC2 and NSF and ATP5PF and ATP5PD and ATP5ME and ATP5PB and ATP5MG and ATP5MF) or (NSF and ATP5PB and ATP5PD and ATP5ME and ATP5MC3 and ATP5MG and ATP5PF and ATP5MF) or (ATP5MG and ATP5MC2 and NSF and ATP5PD and ATP5PB and ATP5MF and ATP5PF and ATP5ME) or (ATP5MG and ATP5MC2 and NSF and ATP5PD and ATP5MF and ATP5PB and ATP5PF and ATP5ME) or (ATP5MG and NSF and ATP5PD and ATP5PF and ATP5MF and ATP5MC1 and ATP5ME and ATP5PB) or (ATP5MG and NSF and ATP5MC1 and ATP5PD and ATP5MF and ATP5PF and ATP5ME and ATP5PB) or (ATP5MG and NSF and ATP5MC1 and ATP5MF and ATP5PB and ATP5PD and ATP5PF and ATP5ME) or (NSF and ATP5PB and ATP5PD and ATP5ME and ATP5MG and ATP5PF and ATP5MC3 and ATP5MF) or (ATP5MG and NSF and ATP5MC1 and ATP5PD and ATP5MF and ATP5PB and ATP5PF and ATP5ME) or (NSF and ATP5PD and ATP5ME and ATP5PB and ATP5MG and ATP5MC2 and ATP5PF and ATP5MF) or (ATP5MC3 and ATP5MG and NSF and ATP5PD and ATP5PF and ATP5PB and ATP5MF and ATP5ME) or (ATP5MG and NSF and ATP5MC1 and ATP5PB and ATP5MF and ATP5PD and ATP5PF and ATP5ME) or (NSF and ATP5PB and ATP5PD and ATP5PF and ATP5ME and ATP5MC3 and ATP5MG and ATP5MF) or (NSF and ATP5PF and ATP5PB and ATP5PD and ATP5MC1 and ATP5ME and ATP5MG and ATP5MF) or (ATP5MG and NSF and ATP5PD and ATP5MF and ATP5PB and ATP5PF and ATP5MC2 and ATP5ME) or (ATP5MG and NSF and ATP5PD and ATP5PF and ATP5MF and ATP5PB and ATP5MC3 and ATP5ME) or (ATP5MG and NSF and ATP5PD and ATP5MF and ATP5PB and ATP5PF and ATP5MC3 and ATP5ME) or (NSF and ATP5PD and ATP5PF and ATP5ME and ATP5PB and ATP5MG and ATP5MF and ATP5MC3) or (NSF and ATP5MF and ATP5PD and ATP5ME and ATP5PB and ATP5MG and ATP5MC2 and ATP5PF) or (NSF and ATP5MF and ATP5PF and ATP5PB and ATP5PD and ATP5ME and ATP5MG and ATP5MC3) or (NSF and ATP5PB and ATP5PD and ATP5ME and ATP5MG and ATP5MC2 and ATP5PF and ATP5MF) or (ATP5MC2 and NSF and ATP5MF and ATP5PB and ATP5PD and ATP5ME and ATP5MG and ATP5PF) or (ATP5MC3 and NSF and ATP5PB and ATP5PF and ATP5PD and ATP5ME and ATP5MG and ATP5MF) or (NSF and ATP5PB and ATP5PD and ATP5MC1 and ATP5ME and ATP5MG and ATP5MF and ATP5PF) or (ATP5MG and NSF and ATP5PD and ATP5PB and ATP5PF and ATP5MF and ATP5MC1 and ATP5ME) or (NSF and ATP5PB and ATP5PD and ATP5ME and ATP5MG and ATP5MC2 and ATP5MF and ATP5PF) or (NSF and ATP5MF and ATP5PB and ATP5PD and ATP5MC1 and ATP5ME and ATP5MG and ATP5PF) or (ATP5MG and NSF and ATP5PD and ATP5MF and ATP5PF and ATP5MC3 and ATP5ME and ATP5PB) or (NSF and ATP5PD and ATP5ME and ATP5PB and ATP5MG and ATP5MC2 and ATP5MF and ATP5PF) or (ATP5MG and NSF and ATP5PD and ATP5PB and ATP5PF and ATP5MF and ATP5MC1 and ATP5ME) or (ATP5MG and NSF and ATP5MC1 and ATP5MF and ATP5PB and ATP5PD and ATP5PF and ATP5ME) or (NSF and ATP5MF and ATP5PB and ATP5PD and ATP5ME and ATP5MG and ATP5PF and ATP5MC3) or (NSF and ATP5PB and ATP5PD and ATP5MC1 and ATP5ME and ATP5MG and ATP5MF and ATP5PF) or (ATP5MG and NSF and ATP5MC1 and ATP5MF and ATP5PF and ATP5PD and ATP5ME and ATP5PB) or (ATP5MG and NSF and ATP5PD and ATP5PB and ATP5MC2 and ATP5MF and ATP5PF and ATP5ME) or (NSF and ATP5PB and ATP5PD and ATP5PF and ATP5ME and ATP5MG and ATP5MF and ATP5MC3) or (ATP5MC2 and NSF and ATP5PF and ATP5PD and ATP5ME and ATP5PB and ATP5MG and ATP5MF) or (ATP5MG and NSF and ATP5MC1 and ATP5MF and ATP5PB and ATP5PD and ATP5PF and ATP5ME) or (NSF and ATP5PB and ATP5PD and ATP5ME and ATP5MC3 and ATP5MG and ATP5MF and ATP5PF) or (NSF and ATP5PB and ATP5PD and ATP5MC1 and ATP5ME and ATP5MG and ATP5PF and ATP5MF) or (ATP5MG and NSF and ATP5PD and ATP5MF and ATP5PF and ATP5ME and ATP5MC3 and ATP5PB) or (ATP5MG and NSF and ATP5PD and ATP5MC2 and ATP5MF and ATP5PF and ATP5ME and ATP5PB) or (ATP5MG and NSF and ATP5MC1 and ATP5PD and ATP5MF and ATP5PF and ATP5ME and ATP5PB) or (NSF and ATP5PB and ATP5PD and ATP5ME and ATP5MG and ATP5MC2 and ATP5MF and ATP5PF) or (NSF and ATP5MF and ATP5PF and ATP5PD and ATP5ME and ATP5MC3 and ATP5PB and ATP5MG) or (ATP5MC3 and NSF and ATP5PF and ATP5PB and ATP5PD and ATP5ME and ATP5MG and ATP5MF) or (NSF and ATP5PB and ATP5PD and ATP5ME and ATP5MG and ATP5PF and ATP5MC3 and ATP5MF) or (ATP5MC3 and NSF and ATP5PD and ATP5ME and ATP5PB and ATP5MG and ATP5PF and ATP5MF) or (ATP5MG and NSF and ATP5MC1 and ATP5PD and ATP5MF and ATP5PB and ATP5PF and ATP5ME) or (ATP5MG and ATP5MC2 and NSF and ATP5PD and ATP5PB and ATP5MF and ATP5PF and ATP5ME) or (ATP5MG and ATP5MC2 and NSF and ATP5PD and ATP5MF and ATP5PF and ATP5ME and ATP5PB) or (ATP5MC2 and NSF and ATP5PB and ATP5PD and ATP5ME and ATP5MG and ATP5PF and ATP5MF) or (NSF and ATP5MF and ATP5PF and ATP5PD and ATP5MC1 and ATP5ME and ATP5PB and ATP5MG) or (ATP5MG and NSF and ATP5PD and ATP5MF and ATP5PF and ATP5MC3 and ATP5ME and ATP5PB) or (ATP5MG and ATP5MC2 and NSF and ATP5PD and ATP5MF and ATP5PB and ATP5PF and ATP5ME) or (ATP5MG and ATP5MC2 and NSF and ATP5PD and ATP5PB and ATP5PF and ATP5MF and ATP5ME) or (ATP5MC3 and ATP5MG and NSF and ATP5PD and ATP5PB and ATP5MF and ATP5PF and ATP5ME) or (ATP5MC3 and NSF and ATP5MF and ATP5PB and ATP5PD and ATP5ME and ATP5MG and ATP5PF) or (NSF and ATP5PB and ATP5PD and ATP5ME and ATP5MC3 and ATP5MG and ATP5PF and ATP5MF) or (NSF and ATP5PF and ATP5PD and ATP5ME and ATP5PB and ATP5MG and ATP5MC3 and ATP5MF) or (ATP5MC2 and NSF and ATP5PD and ATP5PF and ATP5ME and ATP5PB and ATP5MG and ATP5MF) or (ATP5MG and NSF and ATP5PD and ATP5MF and ATP5PB and ATP5PF and ATP5MC3 and ATP5ME) or (NSF and ATP5MF and ATP5PB and ATP5PF and ATP5PD and ATP5ME and ATP5MG and ATP5MC3) or (NSF and ATP5PD and ATP5ME and ATP5PB and ATP5MG and ATP5PF and ATP5MC3 and ATP5MF) or (ATP5MG and NSF and ATP5PD and ATP5MF and ATP5PB and ATP5MC1 and ATP5PF and ATP5ME) or (ATP5MC2 and NSF and ATP5MF and ATP5PB and ATP5PD and ATP5ME and ATP5MG and ATP5PF) or (ATP5MG and NSF and ATP5PD and ATP5PB and ATP5MF and ATP5PF and ATP5ME and ATP5MC3) or (NSF and ATP5MF and ATP5PB and ATP5PD and ATP5ME and ATP5MG and ATP5MC2 and ATP5PF) or (NSF and ATP5PB and ATP5PD and ATP5ME and ATP5MG and ATP5MC3 and ATP5MF and ATP5PF) or (ATP5MG and NSF and ATP5PD and ATP5MF and ATP5MC2 and ATP5PB and ATP5PF and ATP5ME) or (ATP5MG and NSF and ATP5PD and ATP5PF and ATP5MF and ATP5MC1 and ATP5ME and ATP5PB) or (ATP5MG and NSF and ATP5MC1 and ATP5PD and ATP5PF and ATP5MF and ATP5PB and ATP5ME) or (NSF and ATP5MF and ATP5PD and ATP5PF and ATP5ME and ATP5MC3 and ATP5PB and ATP5MG) or (ATP5MG and NSF and ATP5MC1 and ATP5PD and ATP5MF and ATP5PB and ATP5PF and ATP5ME) or (ATP5MG and NSF and ATP5PD and ATP5MF and ATP5PB and ATP5PF and ATP5ME and ATP5MC3) or (NSF and ATP5PD and ATP5PF and ATP5ME and ATP5PB and ATP5MG and ATP5MC2 and ATP5MF) or (ATP5MC2 and NSF and ATP5MF and ATP5PD and ATP5ME and ATP5PB and ATP5MG and ATP5PF) or (ATP5MG and NSF and ATP5MC1 and ATP5MF and ATP5PB and ATP5PD and ATP5PF and ATP5ME) or (ATP5MC3 and NSF and ATP5PB and ATP5PD and ATP5ME and ATP5MG and ATP5PF and ATP5MF) or (ATP5MG and NSF and ATP5PD and ATP5PB and ATP5MF and ATP5PF and ATP5ME and ATP5MC3) or (ATP5MG and NSF and ATP5PD and ATP5MF and ATP5MC1 and ATP5PF and ATP5ME and ATP5PB) or (ATP5MG and ATP5MC2 and NSF and ATP5PD and ATP5MF and ATP5PB and ATP5PF and ATP5ME) or (ATP5MG and NSF and ATP5PD and ATP5MF and ATP5PF and ATP5ME and ATP5MC3 and ATP5PB) or (ATP5MC2 and NSF and ATP5PB and ATP5PD and ATP5ME and ATP5MG and ATP5MF and ATP5PF) or (ATP5MC3 and NSF and ATP5PB and ATP5PD and ATP5ME and ATP5MG and ATP5MF and ATP5PF) or (ATP5MC3 and NSF and ATP5MF and ATP5PD and ATP5ME and ATP5PB and ATP5MG and ATP5PF) or (ATP5MG and NSF and ATP5MC1 and ATP5PF and ATP5MF and ATP5PB and ATP5PD and ATP5ME) or (ATP5MG and NSF and ATP5MC1 and ATP5MF and ATP5PD and ATP5PF and ATP5ME and ATP5PB) or (NSF and ATP5MF and ATP5PF and ATP5PB and ATP5PD and ATP5ME and ATP5MC3 and ATP5MG) or (ATP5MG and NSF and ATP5MC1 and ATP5PD and ATP5PB and ATP5PF and ATP5MF and ATP5ME) or (NSF and ATP5PF and ATP5PB and ATP5PD and ATP5ME and ATP5MC3 and ATP5MG and ATP5MF) or (ATP5MG and NSF and ATP5PD and ATP5MC2 and ATP5PB and ATP5PF and ATP5MF and ATP5ME) or (ATP5MG and NSF and ATP5PD and ATP5MF and ATP5PB and ATP5PF and ATP5ME and ATP5MC3) or (ATP5MC3 and NSF and ATP5MF and ATP5PB and ATP5PD and ATP5PF and ATP5ME and ATP5MG) or (NSF and ATP5MF and ATP5PB and ATP5PF and ATP5PD and ATP5ME and ATP5MC3 and ATP5MG) or (ATP5MG and NSF and ATP5PD and ATP5MF and ATP5PB and ATP5PF and ATP5MC3 and ATP5ME) or (ATP5MC3 and ATP5MG and NSF and ATP5PD and ATP5PF and ATP5MF and ATP5ME and ATP5PB) or (ATP5MG and NSF and ATP5PD and ATP5PB and ATP5PF and ATP5MF and ATP5MC1 and ATP5ME) or (NSF and ATP5MF and ATP5PB and ATP5PD and ATP5ME and ATP5MG and ATP5PF and ATP5MC3) or (ATP5MG and NSF and ATP5MC1 and ATP5PD and ATP5PB and ATP5PF and ATP5MF and ATP5ME) or (NSF and ATP5PB and ATP5PD and ATP5PF and ATP5ME and ATP5MG and ATP5MC2 and ATP5MF) or (NSF and ATP5PD and ATP5PF and ATP5MC1 and ATP5ME and ATP5PB and ATP5MG and ATP5MF) or (NSF and ATP5PD and ATP5ME and ATP5PB and ATP5MG and ATP5MC2 and ATP5MF and ATP5PF) or (ATP5MC2 and NSF and ATP5PB and ATP5PD and ATP5ME and ATP5MG and ATP5MF and ATP5PF) or (ATP5MC3 and ATP5MG and NSF and ATP5PD and ATP5MF and ATP5PF and ATP5ME and ATP5PB) or (ATP5MG and NSF and ATP5MC1 and ATP5PB and ATP5PF and ATP5MF and ATP5PD and ATP5ME) or (ATP5MG and NSF and ATP5MC1 and ATP5PD and ATP5MF and ATP5PB and ATP5PF and ATP5ME) or (ATP5MG and NSF and ATP5PD and ATP5PB and ATP5PF and ATP5MF and ATP5MC3 and ATP5ME) or (NSF and ATP5PB and ATP5PD and ATP5ME and ATP5MG and ATP5MC2 and ATP5PF and ATP5MF) or (ATP5MG and NSF and ATP5PD and ATP5MF and ATP5MC2 and ATP5PF and ATP5ME and ATP5PB) or (NSF and ATP5MF and ATP5PB and ATP5PD and ATP5ME and ATP5MC3 and ATP5MG and ATP5PF) or (NSF and ATP5MF and ATP5PD and ATP5ME and ATP5MC3 and ATP5PB and ATP5MG and ATP5PF) or (NSF and ATP5MF and ATP5PF and ATP5PD and ATP5ME and ATP5PB and ATP5MG and ATP5MC3) or (ATP5MG and NSF and ATP5PD and ATP5PB and ATP5PF and ATP5MF and ATP5MC2 and ATP5ME) or (ATP5MC3 and NSF and ATP5PD and ATP5ME and ATP5PB and ATP5MG and ATP5MF and ATP5PF) or (ATP5MG and ATP5MC2 and NSF and ATP5PD and ATP5MF and ATP5PB and ATP5PF and ATP5ME) or (NSF and ATP5PB and ATP5PD and ATP5ME and ATP5MC3 and ATP5MG and ATP5MF and ATP5PF) or (ATP5MG and NSF and ATP5PD and ATP5MF and ATP5MC2 and ATP5PB and ATP5PF and ATP5ME) or (ATP5MC3 and ATP5MG and NSF and ATP5PD and ATP5PB and ATP5PF and ATP5MF and ATP5ME) or (ATP5MC3 and ATP5MG and NSF and ATP5PD and ATP5PF and ATP5MF and ATP5ME and ATP5PB) or (ATP5MG and NSF and ATP5PD and ATP5PB and ATP5MF and ATP5PF and ATP5MC1 and ATP5ME) or (NSF and ATP5PB and ATP5PD and ATP5PF and ATP5MC1 and ATP5ME and ATP5MG and ATP5MF) or (ATP5MC2 and NSF and ATP5PD and ATP5ME and ATP5PB and ATP5MG and ATP5MF and ATP5PF) or (ATP5MC2 and NSF and ATP5MF and ATP5PB and ATP5PD and ATP5ME and ATP5MG and ATP5PF) or (ATP5MG and NSF and ATP5PD and ATP5PB and ATP5MF and ATP5MC1 and ATP5PF and ATP5ME) or (ATP5MG and NSF and ATP5MC1 and ATP5MF and ATP5PB and ATP5PF and ATP5PD and ATP5ME) or (ATP5MC3 and ATP5MG and NSF and ATP5PD and ATP5PF and ATP5MF and ATP5PB and ATP5ME) or (NSF and ATP5PB and ATP5PD and ATP5ME and ATP5MG and ATP5MC2 and ATP5MF and ATP5PF)or (ATP5MC3 and ATP5MG and NSF and ATP5PD and ATP5PB and ATP5PF and ATP5MF and ATP5ME) or (ATP5MG and NSF and ATP5PD and ATP5MF and ATP5PF and ATP5ME and ATP5MC3 and ATP5PB) or (NSF and ATP5PB and ATP5PF and ATP5PD and ATP5MC1 and ATP5ME and ATP5MG and ATP5MF) or (ATP5MG and NSF and ATP5MC1 and ATP5PD and ATP5MF and ATP5PF and ATP5ME and ATP5PB) or (ATP5MG and NSF and ATP5PD and ATP5MF and ATP5PB and ATP5PF and ATP5MC1 and ATP5ME) or (NSF and ATP5MF and ATP5PB and ATP5PD and ATP5MC1 and ATP5ME and ATP5MG and ATP5PF) or (ATP5MG and ATP5MC2 and NSF and ATP5PD and ATP5PB and ATP5MF and ATP5PF and ATP5ME)) and (ATP5PO and ATP5MGL and DMAC2L) | -
Pancreas_DNDPt13m | Pancreas_atp [mitochondrion] + Pancreas_dadp [cytosol] → Pancreas_atp [cytosol] + Pancreas_dadp [mitochondrion] | several | - | SLC25A19 | -

Subsystem: Transport